One subsystem of EintestinalisATCC50506 (maureencarey/paradigm), a genome-scale metabolic model of an organism or community that the file does not name: 4 reactions.
The model file names no subsystems; reactions are grouped by the subsystem or pathway that their identifiers have in BiGG, VMH, KEGG or MetaCyc, so a group may be only a fragment of its pathway.

- CO2 + Coenzyme A + Ferredoxin (reduced form 4:2) + H+ + Methylcorrinoid iron sulfur protein -> Acetyl-CoA + Corrinoid Iron sulfur protein + Ferredoxin (oxidized form 4:2) + H2O in the cytosol. CODH/Acetyl-CoA synthase (Wood-Ljundahl), no gene assigned.
- 5-Methyltetrahydrofolate + Corrinoid Iron sulfur protein -> Methylcorrinoid iron sulfur protein + 5,6,7,8-Tetrahydrofolate in the cytosol. Methyltetrahydrofolate:corrinoid/iron-sulfur protein methyltransferase (MeTr), no gene assigned.
- Ferredoxin (oxidized form 4:2) + H+ + 5,10-Methylenetetrahydrofolate + 2 Nicotinamide adenine dinucleotide - reduced -> 5-Methyltetrahydrofolate + Ferredoxin (reduced form 4:2) + 2 Nicotinamide adenine dinucleotide in the cytosol. 5,10-methylenetetrahydrofolate reductase (Ferredoxin) Electron bifurcating, no gene assigned.
- CO2 + Ferredoxin (reduced form 4:2) + H+ -> Ferredoxin (oxidized form 4:2) + Formate in the cytosol. Formate Dehydrogenase(Ferredoxin dependent), no gene assigned.

Subsystem: Wood Ljungadhl Pathway